Pyrimidine catabolism in Lactobacillus salivarius CECT 5713
Subsystem of AGORA2 Lactobacillus salivarius CECT 5713, a genome-scale metabolic model of Lactobacillus salivarius CECT 5713, version 2.01. It holds 6 reactions and 5 genes.
Reactions are grouped by the subsystem they have in other AGORA2 strains.

1. ATP:2-deoxy-5-hydroxymethylcytidine-5-diphosphate phosphotransferase (2DOHMC5DPT)
   2-Deoxy-5-hydroxymethylcytidine-5-diphosphate + ATP <-> 2-Deoxy-5-hydroxymethylcytidine-5-triphosphate + ADP  (cytoplasm)
   Genes: WP_041823207.1

2. Cytidine Deaminase (CYTD), EC 3.5.4.5
   Cytidine + H2O + H+ -> Ammonium + Uridine  (cytoplasm)
   Genes: HN6_RS02995
   Rhea 16072; KEGG R01878; MetaNetX MNXR97039

3. Pyrimidine-Nucleoside Phosphorylase (Uracil) (PYNP2r), EC 2.4.2.2, 2.4.2.3
   phosphate + Uridine <-> alpha-D-Ribose 1-phosphate + uracil  (cytoplasm)
   Genes: HN6_RS01735
   Rhea 24391; KEGG R01876; MetaNetX MNXR103377

4. dCMP deaminase irreversible (DCMPDAi)
   dCMP + H2O + H+ -> dUMP + Ammonium  (cytoplasm)
   Genes: HN6_RS03745

5. Deoxycytidine Deaminase (DCYTD), EC 3.5.4.5
   Deoxycytidine + H2O + H+ -> Deoxyuridine + Ammonium  (cytoplasm)
   Genes: HN6_RS02995
   Rhea 13436; KEGG R02485; MetaNetX MNXR97207

6. DUTP Diphosphatase (DUTPDP), EC 3.6.1.-, 3.6.1.23, 3.6.1.9
   dUTP + H2O -> dUMP + H+ + Diphosphate  (cytoplasm)
   Genes: HN6_RS06615
   Rhea 10251; KEGG R02100; MetaNetX MNXR97822